One subsystem of v4.1.2 (Halion1/dFBA-Y.lipo), a genome-scale metabolic model of Yarrowia lipolytica: 3 reactions.

reaction | equation | compartment | EC | gene rule | PMID
diglyceride transport, cytoplasm-ER membrane | diglyceride [cytoplasm] ⇌ diglyceride [endoplasmic reticulum membrane] | several | - | - | -
1-phosphatidyl-1D-myo-inositol transport, cytoplasm-ER membrane | 1-phosphatidyl-1D-myo-inositol [cytoplasm] ⇌ 1-phosphatidyl-1D-myo-inositol [endoplasmic reticulum membrane] | several | - | - | -
linoleoyl-CoA transport, cytoplasm-ER membrane | linoleoyl-CoA [cytoplasm] ⇌ linoleoyl-CoA [endoplasmic reticulum membrane] | several | - | - | -

Subsystem: Transport, ER membrane